Cardiolipin Biosynthesis CL(i-14:0/a-13:0/a-17:0/i-22:0) (SMP0060900, PW061850)

Organism: Homo sapiens
Category: Disease

Description:
Cardiolipin (CL) is an important component of the inner mitochondrial membrane where it constitutes about 20% of the total lipid composition. It is essential for the optimal function of numerous enzymes that are involved in mitochondrial energy metabolism. (Wikipedia) Cardiolipin biosynthesis occurs mainly in the mitochondria, but there also exists an alternative synthesis route for CDP-diacylglycerol that takes place in the endoplasmic reticulum. This second route may supplement this pathway. All membrane-localized enzymes are coloured dark green in the image. First, dihydroxyacetone phosphate (or glycerone phosphate) from glycolysis is used by the cytosolic enzyme glycerol-3-phosphate dehydrogenase [NAD(+)] to synthesize sn-glycerol 3-phosphate. Second, the mitochondrial outer membrane enzyme glycerol-3-phosphate acyltransferase esterifies an acyl-group to the sn-1 position of sn-glycerol 3-phosphate to form 1-acyl-sn-glycerol 3-phosphate (lysophosphatidic acid or LPA). Third, the enzyme 1-acyl-sn-glycerol-3-phosphate acyltransferase converts LPA into phosphatidic acid (PA or 1,2-diacyl-sn-glycerol 3-phosphate) by esterifying an acyl-group to the sn-2 position of the glycerol backbone. PA is then transferred to the inner mitochondrial membrane to continue cardiolipin synthesis. Fourth, magnesium-dependent phosphatidate cytidylyltransferase catalyzes the conversion of PA into CDP-diacylglycerol. Fifth, CDP-diacylglycerol--glycerol-3-phosphate 3-phosphatidyltransferase synthesizes phosphatidylglycerophosphate (PGP). Sixth, phosphatidylglycerophosphatase and protein-tyrosine phosphatase dephosphorylates PGP to form phosphatidylglycerol (PG). Last, cardiolipin synthase catalyzes the synthesis of cardiolipin by transferring a phosphatidyl group from a second CDP-diacylglycerol to PG. It requires a divalent metal cation cofactor. Newly synthesized cardiolipins undergo remodeling, a process carried out by the enzyme tafazzin. A mutated tafazzin gene disrupts this post-synthetic remodeling and causes Barth syndrome (BTHS), an X-linked human disease (PMID: 16973164). BTHS patients seem to lack acyl specificity and consequently, many potential cardiolipin species can exist (PMID: 16226238).

Reactions:
1. NADH + Dihydroxyacetone phosphate + Hydrogen Ion => NAD + Glycerol 3-phosphate; catalysed by Glycerol-3-phosphate dehydrogenase [NAD(+)], cytoplasmic (GPD1)
2. Isotetradecanoyl-CoA + Glycerol 3-phosphate => Coenzyme A + LPA(i-14:0/0:0); catalysed by Glycerol-3-phosphate acyltransferase 1, mitochondrial (GPAM)
3. LPA(i-14:0/0:0) + Anteisotridecanoyl-CoA => Coenzyme A + PA(i-14:0/a-13:0); catalysed by 1-acyl-sn-glycerol-3-phosphate acyltransferase epsilon (AGPAT5)
4. Cytidine triphosphate + PA(i-14:0/a-13:0) => CDP-DG(i-14:0/a-13:0) + Pyrophosphate; catalysed by Phosphatidate cytidylyltransferase 2 (CDS2); EC 2.7.7.41
5. CDP-DG(i-14:0/a-13:0) + Glycerol 3-phosphate => Cytidine monophosphate + PGP(i-14:0/a-13:0); catalysed by CDP-diacylglycerol--glycerol-3-phosphate 3-phosphatidyltransferase, mitochondrial (PGS1); EC 2.7.8.5
6. Water + PGP(i-14:0/a-13:0) => PG(i-14:0/a-13:0) + Phosphate; catalysed by Phosphatidylglycerophosphatase and protein-tyrosine phosphatase 1 (PTPMT1)
7. CDP-DG(a-17:0/i-22:0) + PG(i-14:0/a-13:0) => Cytidine monophosphate + CL(i-14:0/a-13:0/a-17:0/i-22:0); catalysed by Cardiolipin synthase (CRLS1)

Linked pathways:
Glycolysis via Dihydroxyacetone phosphate

Proteins:
Phosphatidate cytidylyltransferase 2 (CDS2, O95674); Cardiolipin synthase (CRLS1, Q9UJA2); CDP-diacylglycerol--glycerol-3-phosphate 3-phosphatidyltransferase, mitochondrial (PGS1, Q32NB8); Glycerol-3-phosphate acyltransferase 1, mitochondrial (GPAM, Q9HCL2); Glycerol-3-phosphate dehydrogenase [NAD(+)], cytoplasmic (GPD1, P21695); Phosphatidylglycerophosphatase and protein-tyrosine phosphatase 1 (PTPMT1, Q8WUK0); 1-acyl-sn-glycerol-3-phosphate acyltransferase epsilon (AGPAT5, Q9NUQ2)

Metabolites:
Anteisotridecanoyl-CoA; CDP-DG(a-17:0/i-22:0); CDP-DG(i-14:0/a-13:0); CL(i-14:0/a-13:0/a-17:0/i-22:0); Coenzyme A; Cytidine monophosphate; Cytidine triphosphate; Dihydroxyacetone phosphate; Glycerol 3-phosphate; Hydrogen Ion; Isotetradecanoyl-CoA; LPA(i-14:0/0:0); NAD; NADH; PA(i-14:0/a-13:0); PG(i-14:0/a-13:0); PGP(i-14:0/a-13:0); Phosphate; Pyrophosphate; Water

References:
PMID 16678169, PMID 21173190, PMID 22409430, PMID 18238778, PMID 16460752, PMID 24549054, PMID 7772607, PMID 14702039, PMID 17974005